Cell Envelope Biosynthesis in Achromobacter xylosoxidans
Subsystem of Achromobacter xylosoxidans GCA_013282255.1 (cristalzucsd/Achromobacter_xylosoxidans), a genome-scale metabolic model of Achromobacter xylosoxidans. It holds 113 reactions and 66 genes.
The model file names no subsystems; reactions are grouped by the subsystem or pathway that their identifiers have in BiGG, VMH, KEGG or MetaCyc, so a group may be only a fragment of its pathway.

1. Phosphoglucosamine mutase (PGAMT), EC 5.4.2.10
   D-Glucosamine 1-phosphate ⇌ D-Glucosamine 6-phosphate  (cytoplasm)
   Genes: G_QKI74452__46__1 [QKI74452.1]

2. UTP-glucose-1-phosphate uridylyltransferase (irreversible) (GALUi), EC 2.7.7.9, 2.7.7.64
   H+ + UTP + D-Glucose 1-phosphate → Diphosphate + UDPglucose  (cytoplasm)
   Genes: G_QKI76702__46__1 [QKI76702.1]

3. UDPglucose 6-dehydrogenase (UDPGD), EC 1.1.1.22
   2 Nicotinamide adenine dinucleotide + UDPglucose + H2O → 3 H+ + 2 Nicotinamide adenine dinucleotide - reduced + UDP-D-glucuronate  (cytoplasm)
   Genes: G_QKI75942__46__1 [QKI75942.1] or G_QKI78243__46__1 [QKI78243.1]

4. Undecaprenyl-phosphate glucose phosphotransferase (UDPGPT)
   UDPglucose + Undecaprenyl phosphate ⇌ Undecaprenol-diphosphate-glucose + UMP  (cytoplasm)
   Genes: G_QKI74096__46__1 [QKI74096.1]

5. Glucosamine-1-phosphate N-acetyltransferase (G1PACT), EC 2.3.1.4, 2.3.1.157
   D-Glucosamine 1-phosphate + Acetyl-CoA → H+ + N-Acetyl-D-glucosamine 1-phosphate + Coenzyme A  (cytoplasm)
   Genes: G_QKI75940__46__1 [QKI75940.1]

6. UDP-N-acetylglucosamine diphosphorylase (UAGDP), EC 2.7.7.23
   H+ + N-Acetyl-D-glucosamine 1-phosphate + UTP → Diphosphate + UDP-N-acetyl-D-glucosamine  (cytoplasm)
   Genes: G_QKI75940__46__1 [QKI75940.1]

7. UDP-N-acetylglucosamine 1-carboxyvinyltransferase (UAGCVT), EC 2.5.1.7
   Phosphoenolpyruvate + UDP-N-acetyl-D-glucosamine → Phosphate + UDP-N-acetyl-3-O-(1-carboxyvinyl)-D-glucosamine  (cytoplasm)
   Genes: G_QKI78903__46__1 [QKI78903.1] or G_QKI75899__46__1 [QKI75899.1]

8. UDP-N-acetylenolpyruvoylglucosamine reductase (UAPGR), EC 1.3.1.98
   H+ + UDP-N-acetyl-3-O-(1-carboxyvinyl)-D-glucosamine + Nicotinamide adenine dinucleotide phosphate - reduced → UDP-N-acetylmuramate + Nicotinamide adenine dinucleotide phosphate  (cytoplasm)
   Genes: G_QKI76850__46__1 [QKI76850.1]

9. UDP-N-acetylmuramoyl-L-alanine synthetase (UAMAS), EC 6.3.2.8
   UDP-N-acetylmuramate + ATP + L-Alanine → H+ + ADP + Phosphate + UDP-N-acetylmuramoyl-L-alanine  (cytoplasm)
   Genes: G_QKI76492__46__1 [QKI76492.1]

10. UDP-N-acetylmuramoyl-L-alanyl-D-glutamate synthetase (UAMAGS), EC 6.3.2.9
   ATP + UDP-N-acetylmuramoyl-L-alanine + D-Glutamate → H+ + ADP + Phosphate + UDP-N-acetylmuramoyl-L-alanyl-D-glutamate  (cytoplasm)
   Genes: G_QKI76489__46__1 [QKI76489.1]

11. UDP-N-acetylmuramoyl-L-alanyl-D-glutamyl-meso-2,6-diaminopimelate synthetase (UAAGDS), EC 6.3.2.13
   ATP + Meso-2,6-Diaminoheptanedioate + UDP-N-acetylmuramoyl-L-alanyl-D-glutamate → H+ + ADP + Phosphate + UDP-N-acetylmuramoyl-L-alanyl-D-gamma-glutamyl-meso-2,6-diaminopimelate  (cytoplasm)
   Genes: G_QKI76487__46__1 [QKI76487.1]

12. UDP-N-acetylmuramoyl-L-alanyl-D-glutamyl-meso-2,6-diaminopimeloyl-D-alanyl-D-alanine synthetase (UGMDDS), EC 6.3.2.10
   ATP + UDP-N-acetylmuramoyl-L-alanyl-D-gamma-glutamyl-meso-2,6-diaminopimelate + D-Alanyl-D-alanine → H+ + ADP + Phosphate + UDP-N-acetylmuramoyl-L-alanyl-D-glutamyl-meso-2,6-diaminopimeloyl-D-alanyl-D-alanine  (cytoplasm)
   Genes: G_QKI76487__46__1 [QKI76487.1]

13. Phospho-N-acetylmuramoyl-pentapeptide-transferase (meso-2,6-diaminopimelate) (PAPPT3), EC 2.7.8.13
   UDP-N-acetylmuramoyl-L-alanyl-D-glutamyl-meso-2,6-diaminopimeloyl-D-alanyl-D-alanine + Undecaprenyl phosphate → UMP + Undecaprenyl-diphospho-N-acetylmuramoyl-L-alanyl-D-glutamyl-meso-2,6-diaminopimeloyl-D-alanyl-D-alanine  (cytoplasm)
   Genes: G_QKI76488__46__1 [QKI76488.1]

14. UDP-N-acetylglucosamine-N-acetylmuramyl-(pentapeptide)pyrophosphoryl-undecaprenol N-acetylglucosamine transferase (UAGPT3), EC 2.4.1.227
   Undecaprenyl-diphospho-N-acetylmuramoyl-L-alanyl-D-glutamyl-meso-2,6-diaminopimeloyl-D-alanyl-D-alanine + UDP-N-acetyl-D-glucosamine → H+ + Undecaprenyl-diphospho-N-acetylmuramoyl-(N-acetylglucosamine)-L-ala-D-glu-meso-2,6-diaminopimeloyl-D-ala-D-ala + UDP  (cytoplasm)
   Genes: G_QKI76491__46__1 [QKI76491.1]

15. UDP-N-acetylglucosamine:undecaprenylphosphate N-acetylglucosamine -1-phosphate transferase (ACGAMT)
   UDP-N-acetyl-D-glucosamine + Undecaprenyl phosphate → UMP + Undecaprenyl diphospho N-acetyl-glucosamine  (cytoplasm)
   Genes: G_QKI74968__46__1 [QKI74968.1]

16. UDP-N-acetylglucosamine 2-epimerase (UAG2E), EC 5.1.3.14
   UDP-N-acetyl-D-glucosamine ⇌ UDP-N-acetyl-D-mannosamine  (cytoplasm)
   Genes: G_QKI77228__46__1 [QKI77228.1]

17. UDP-N-acetyl-D-mannosamine oxidoreductase (UACMAMO), EC 1.1.1.336
   2 Nicotinamide adenine dinucleotide + UDP-N-acetyl-D-mannosamine + H2O → 3 H+ + UDP-N-acetyl-D-mannosaminouronate + 2 Nicotinamide adenine dinucleotide - reduced  (cytoplasm)
   Genes: G_QKI74967__46__1 [QKI74967.1]

18. Mannose-1-phosphate guanylyltransferase (GDP) (MAN1PT2), EC 2.7.7.22
   H+ + D-Mannose 1-phosphate + GDP → Phosphate + GDP-D-mannose  (cytoplasm)
   Genes: G_QKI74097__46__1 [QKI74097.1]

19. GDP-D-mannose dehydratase (GMAND), EC 4.2.1.47
   GDP-D-mannose → H2O + GDP-4-dehydro-6-deoxy-D-mannose  (cytoplasm)
   Genes: G_QKI74098__46__1 [QKI74098.1]

20. GDP-4-dehydro-6-deoxy-D-mannose epimerase (GDMANE), EC 5
   GDP-4-dehydro-6-deoxy-D-mannose → GDP-4-oxo-L-fucose  (cytoplasm)
   Genes: G_QKI74099__46__1 [QKI74099.1]

21. GDP-4-oxo-L-fucose reductase (GOFUCR), EC 1.1.1.271
   H+ + GDP-4-oxo-L-fucose + Nicotinamide adenine dinucleotide phosphate - reduced → Nicotinamide adenine dinucleotide phosphate + GDP-L-fucose  (cytoplasm)
   Genes: G_QKI74099__46__1 [QKI74099.1]

22. GDP-mannose mannosyl hydrolase (GDPMNH)
   GDP-D-mannose + H2O → H+ + GDP + D-Mannose  (cytoplasm)
   Genes: G_QKI79410__46__1 [QKI79410.1]

23. Myo-inositol 1-phosphatase (MI1PP), EC 3.1.3.25
   1D-myo-Inositol 1-phosphate + H2O → Phosphate + Myo-Inositol  (cytoplasm)
   Genes: G_QKI76513__46__1 [QKI76513.1] or G_QKI74175__46__1 [QKI74175.1]

24. Fatty-acid-CoA ligase (hexadecanoate transport via vectoral Co-A coupling) (FACOAL160t2pp)
   Hexadecanoate (n-C16:0) [periplasm] + H+ [periplasm] + ATP [cytoplasm] + Coenzyme A [cytoplasm] → H+ [cytoplasm] + Diphosphate [cytoplasm] + Palmitoyl-CoA (n-C16:0CoA) [cytoplasm] + AMP [cytoplasm]
   Genes: G_QKI76512__46__1 [QKI76512.1] or G_QKI76580__46__1 [QKI76580.1] or G_QKI76658__46__1 [QKI76658.1] or G_QKI77849__46__1 [QKI77849.1] or G_QKI77862__46__1 [QKI77862.1] or G_QKI78490__46__1 [QKI78490.1] or G_QKI78414__46__1 [QKI78414.1] or G_QKI78765__46__1 [QKI78765.1] or G_QKI79028__46__1 [QKI79028.1] or G_QKI79357__46__1 [QKI79357.1] or G_QKI79398__46__1 [QKI79398.1] or G_QKI74119__46__1 [QKI74119.1] or G_QKI74340__46__1 [QKI74340.1] or G_QKI74340__46__1 [QKI74340.1] or G_QKI74493__46__1 [QKI74493.1] or G_QKI75308__46__1 [QKI75308.1] or G_QKI75451__46__1 [QKI75451.1]

25. Fatty-acid-CoA thioesterase (hexadecanoate) (FACOAE160), EC 3.1.2.22, 3.1.2.2
   Palmitoyl-CoA (n-C16:0CoA) + H2O → H+ + Hexadecanoate (n-C16:0) + Coenzyme A  (cytoplasm)
   Genes: G_QKI76036__46__1 [QKI76036.1]

26. Acyl-[acyl-carrier-protein] synthetase  (n-C16:0) (AACPS3), EC 6.2.1.20
   ATP + Hexadecanoate (n-C16:0) + Acyl carrier protein → Diphosphate + AMP + Palmitoyl-ACP (n-C16:0ACP)  (cytoplasm)
   Genes: G_QKI79622__46__1 [QKI79622.1]

27. 3-oxoacyl-[acyl-carrier-protein] synthase (n-C18:0) (3OAS180), EC 2.3.1.41
   H+ + Malonyl-[acyl-carrier protein] + Palmitoyl-ACP (n-C16:0ACP) → 3-Oxooctadecanoyl-[acyl-carrier protein] + CO2 + Acyl carrier protein  (cytoplasm)
   Genes: G_QKI77715__46__1 [QKI77715.1] or G_QKI77718__46__1 [QKI77718.1] or G_QKI75568__46__1 [QKI75568.1]

28. 3-oxoacyl-[acyl-carrier-protein] reductase (n-C18:0) (3OAR180), EC 1.1.1.100
   H+ + Nicotinamide adenine dinucleotide phosphate - reduced + 3-Oxooctadecanoyl-[acyl-carrier protein] ⇌ (R)-3-Hydroxyoctadecanoyl-[acyl-carrier protein] + Nicotinamide adenine dinucleotide phosphate  (cytoplasm)
   Genes: G_QKI77095__46__1 [QKI77095.1] or G_QKI77716__46__1 [QKI77716.1]

29. 3-hydroxyacyl-[acyl-carrier-protein] dehydratase (n-C18:0) (3HAD180), EC 4.2.1.61, 4.2.1.-, 2.3.1.-
   (R)-3-Hydroxyoctadecanoyl-[acyl-carrier protein] → Trans-octadec-2-enoyl-[acyl-carrier protein] + H2O  (cytoplasm)
   Genes: G_QKI78033__46__1 [QKI78033.1]

30. Enoyl-[acyl-carrier-protein] reductase (NADH) (n-C18:0) (EAR180x), EC 1.3.1.9
   H+ + Trans-octadec-2-enoyl-[acyl-carrier protein] + Nicotinamide adenine dinucleotide - reduced → Nicotinamide adenine dinucleotide + Octadecanoyl-ACP (n-C18:0ACP)  (cytoplasm)
   Genes: G_QKI76411__46__1 [QKI76411.1] or G_QKI78180__46__1 [QKI78180.1] or G_QKI74572__46__1 [QKI74572.1]

31. Enoyl-[acyl-carrier-protein] reductase (NADPH) (n-C18:0) (EAR180y), EC 1.3.1.10
   H+ + Trans-octadec-2-enoyl-[acyl-carrier protein] + Nicotinamide adenine dinucleotide phosphate - reduced → Nicotinamide adenine dinucleotide phosphate + Octadecanoyl-ACP (n-C18:0ACP)  (cytoplasm)
   Genes: G_QKI74368__46__1 [QKI74368.1] or G_QKI79442__46__1 [QKI79442.1]

32. Acyl-[acyl-carrier-protein] synthetase (n-C14:0) (AACPS1), EC 6.2.1.20
   ATP + Tetradecanoate (n-C14:0) + Acyl carrier protein → Diphosphate + AMP + Myristoyl-ACP (n-C14:0ACP)  (cytoplasm)
   Genes: G_QKI79622__46__1 [QKI79622.1]

33. 3-oxoacyl-[acyl-carrier-protein] synthase (n-C16:0) (3OAS160), EC 2.3.1.86
   H+ + Malonyl-[acyl-carrier protein] + Myristoyl-ACP (n-C14:0ACP) → 3-Oxohexadecanoyl-[acyl-carrier protein] + CO2 + Acyl carrier protein  (cytoplasm)
   Genes: G_QKI77096__46__1 [QKI77096.1]

34. 3-oxoacyl-[acyl-carrier-protein] reductase (n-C16:0) (3OAR160), EC 2.3.1.86, 2.3.1.-, 2.3.1.85, 1.1.1.100
   H+ + Nicotinamide adenine dinucleotide phosphate - reduced + 3-Oxohexadecanoyl-[acyl-carrier protein] ⇌ Nicotinamide adenine dinucleotide phosphate + R-3-hydroxypalmitoyl-[acyl-carrier protein]  (cytoplasm)
   Genes: G_QKI77095__46__1 [QKI77095.1]

35. 3-hydroxyacyl-[acyl-carrier-protein] dehydratase (n-C16:0) (3HAD160), EC 2.3.1.85, 2.3.1.86, 4.2.1.61, 4.2.1.59, 2.3.1.-
   R-3-hydroxypalmitoyl-[acyl-carrier protein] → Trans-Hexadec-2-enoyl-[acyl-carrier protein] + H2O  (cytoplasm)
   Genes: G_QKI77717__46__1 [QKI77717.1] or G_QKI78033__46__1 [QKI78033.1]

36. Enoyl-[acyl-carrier-protein] reductase (NADPH) (n-C16:0) (EAR160y), EC 1.3.1.10
   H+ + Trans-Hexadec-2-enoyl-[acyl-carrier protein] + Nicotinamide adenine dinucleotide phosphate - reduced → Nicotinamide adenine dinucleotide phosphate + Palmitoyl-ACP (n-C16:0ACP)  (cytoplasm)
   Genes: G_QKI74572__46__1 [QKI74572.1]

37. Enoyl-[acyl-carrier-protein] reductase (NADH) (n-C16:0) (EAR160x), EC 1.3.1.9
   H+ + Trans-Hexadec-2-enoyl-[acyl-carrier protein] + Nicotinamide adenine dinucleotide - reduced → Nicotinamide adenine dinucleotide + Palmitoyl-ACP (n-C16:0ACP)  (cytoplasm)
   Genes: G_QKI76411__46__1 [QKI76411.1] or G_QKI78180__46__1 [QKI78180.1] or G_QKI74572__46__1 [QKI74572.1]

38. Acyl-[acyl-carrier-protein] synthetase  (n-C14:1) (AACPS2), EC 6.2.1.20
   ATP + Tetradecenoate (n-C14:1) + Acyl carrier protein → Cis-tetradec-7-enoyl-[acyl-carrier protein] (n-C14:1) + Diphosphate + AMP  (cytoplasm)
   Genes: G_QKI79622__46__1 [QKI79622.1]

39. 3-oxoacyl-[acyl-carrier-protein] synthase (n-C16:1) (3OAS161), EC 2.3.1.41
   H+ + Cis-tetradec-7-enoyl-[acyl-carrier protein] (n-C14:1) + Malonyl-[acyl-carrier protein] → 3-oxo-cis-palm-9-eoyl-[acyl-carrier protein] + CO2 + Acyl carrier protein  (cytoplasm)
   Genes: G_QKI77715__46__1 [QKI77715.1] or G_QKI77718__46__1 [QKI77718.1] or G_QKI75568__46__1 [QKI75568.1]

40. 3-oxoacyl-[acyl-carrier-protein] reductase (n-C16:1) (3OAR161), EC 1.1.1.100
   H+ + 3-oxo-cis-palm-9-eoyl-[acyl-carrier protein] + Nicotinamide adenine dinucleotide phosphate - reduced → (R)-3-hydroxy-cis-palm-9-eoyl-[acyl-carrier protein] + Nicotinamide adenine dinucleotide phosphate  (cytoplasm)
   Genes: G_QKI77095__46__1 [QKI77095.1] or G_QKI77716__46__1 [QKI77716.1]

41. 3-hydroxyacyl-[acyl-carrier-protein] dehydratase (n-C16:1) (3HAD161), EC 4.2.1.61
   (R)-3-hydroxy-cis-palm-9-eoyl-[acyl-carrier protein] → Trans-3-cis-9-palmitoleoyl-[acyl-carrier protein] + H2O  (cytoplasm)
   Genes: G_QKI78033__46__1 [QKI78033.1]

42. Enoyl-[acyl-carrier-protein] reductase (NADH) (n-C16:1) (EAR161x), EC 1.3.1.9
   H+ + Trans-3-cis-9-palmitoleoyl-[acyl-carrier protein] + Nicotinamide adenine dinucleotide - reduced → Nicotinamide adenine dinucleotide + Cis-hexadec-9-enoyl-[acyl-carrier protein] (n-C16:1)  (cytoplasm)
   Genes: G_QKI76411__46__1 [QKI76411.1] or G_QKI78180__46__1 [QKI78180.1] or G_QKI74572__46__1 [QKI74572.1]

43. 3-oxoacyl-[acyl-carrier-protein] synthase (n-C18:1) (3OAS181), EC 2.3.1.179
   H+ + Cis-hexadec-9-enoyl-[acyl-carrier protein] (n-C16:1) + Malonyl-[acyl-carrier protein] → 3-oxo-cis-vacc-11-enoyl-[acyl-carrier protein] + CO2 + Acyl carrier protein  (cytoplasm)
   Genes: G_QKI77096__46__1 [QKI77096.1]

44. 3-oxoacyl-[acyl-carrier-protein] reductase (n-C18:1) (3OAR181), EC 1.1.1.100
   H+ + 3-oxo-cis-vacc-11-enoyl-[acyl-carrier protein] + Nicotinamide adenine dinucleotide phosphate - reduced → Nicotinamide adenine dinucleotide phosphate + (R)-3-hydroxy-cis-vacc-11-enoyl-[acyl-carrier protein]  (cytoplasm)
   Genes: G_QKI77095__46__1 [QKI77095.1] or G_QKI77716__46__1 [QKI77716.1]

45. 3-hydroxyacyl-[acyl-carrier-protein] dehydratase (n-C18:1) (3HAD181), EC 4.2.1.61
   (R)-3-hydroxy-cis-vacc-11-enoyl-[acyl-carrier protein] → Trans-3-cis-11-vacceoyl-[acyl-carrier protein] + H2O  (cytoplasm)
   Genes: G_QKI78033__46__1 [QKI78033.1]

46. Enoyl-[acyl-carrier-protein] reductase (NADH) (n-C18:1) (EAR181x), EC 1.3.1.9
   H+ + Trans-3-cis-11-vacceoyl-[acyl-carrier protein] + Nicotinamide adenine dinucleotide - reduced → Nicotinamide adenine dinucleotide + Cis-octadec-11-enoyl-[acyl-carrier protein] (n-C18:1)  (cytoplasm)
   Genes: G_QKI76411__46__1 [QKI76411.1] or G_QKI78180__46__1 [QKI78180.1] or G_QKI74572__46__1 [QKI74572.1]

47. Enoyl-[acyl-carrier-protein] reductase (NADPH) (n-C18:1) (EAR181y), EC 1.3.1.10
   H+ + Trans-3-cis-11-vacceoyl-[acyl-carrier protein] + Nicotinamide adenine dinucleotide phosphate - reduced → Nicotinamide adenine dinucleotide phosphate + Cis-octadec-11-enoyl-[acyl-carrier protein] (n-C18:1)  (cytoplasm)
   Genes: G_QKI74572__46__1 [QKI74572.1]

48. Acyl-[acyl-carrier-protein] synthetase  (n-C16:1) (AACPS4)
   Hexadecenoate (n-C16:1) + ATP + Acyl carrier protein → Cis-hexadec-9-enoyl-[acyl-carrier protein] (n-C16:1) + Diphosphate + AMP  (cytoplasm)
   Genes: G_QKI79622__46__1 [QKI79622.1]

49. Acyl-[acyl-carrier-protein] synthetase  (n-C18:1) (AACPS5)
   Octadecenoate (n-C18:1) + ATP + Acyl carrier protein → Diphosphate + Cis-octadec-11-enoyl-[acyl-carrier protein] (n-C18:1) + AMP  (cytoplasm)
   Genes: G_QKI79622__46__1 [QKI79622.1]

50. Acyl-[acyl-carrier-protein] synthetase  (n-C10:0) (AACPS8), EC 6.2.1.20
   Decanoate (n-C10:0) + ATP + Acyl carrier protein → Diphosphate + Decanoyl-ACP (n-C10:0ACP) + AMP  (cytoplasm)
   Genes: G_QKI77302__46__1 [QKI77302.1]

51. 3-oxoacyl-[acyl-carrier-protein] synthase (n-C12:0) (3OAS120), EC 2.3.1.86
   H+ + Decanoyl-ACP (n-C10:0ACP) + Malonyl-[acyl-carrier protein] → 3-Oxododecanoyl-[acyl-carrier protein] + CO2 + Acyl carrier protein  (cytoplasm)
   Genes: G_QKI77096__46__1 [QKI77096.1]

52. 3-oxoacyl-[acyl-carrier-protein] reductase (n-C12:0) (3OAR120), EC 2.3.1.86, 2.3.1.-, 2.3.1.85, 1.1.1.100
   H+ + Nicotinamide adenine dinucleotide phosphate - reduced + 3-Oxododecanoyl-[acyl-carrier protein] ⇌ Nicotinamide adenine dinucleotide phosphate + (R)-3-Hydroxydodecanoyl-[acyl-carrier protein]  (cytoplasm)
   Genes: G_QKI77095__46__1 [QKI77095.1]

53. 3-hydroxyacyl-[acyl-carrier-protein] dehydratase (n-C12:0) (3HAD120), EC 2.3.1.85, 4.2.1.58, 4.2.1.60, 2.3.1.86, 4.2.1.61, 4.2.1.59, 2.3.1.-
   (R)-3-Hydroxydodecanoyl-[acyl-carrier protein] → H2O + Trans-Dodec-2-enoyl-[acyl-carrier protein]  (cytoplasm)
   Genes: G_QKI78033__46__1 [QKI78033.1]

54. Enoyl-[acyl-carrier-protein] reductase (NADPH) (n-C12:0) (EAR120y), EC 2.3.1.86
   H+ + Trans-Dodec-2-enoyl-[acyl-carrier protein] + Nicotinamide adenine dinucleotide phosphate - reduced → Nicotinamide adenine dinucleotide phosphate + Dodecanoyl-ACP (n-C12:0ACP)  (cytoplasm)
   Genes: G_QKI74572__46__1 [QKI74572.1]

55. 3-oxoacyl-[acyl-carrier-protein] synthase (n-C14:0) (3OAS140), EC 2.3.1.86
   H+ + Dodecanoyl-ACP (n-C12:0ACP) + Malonyl-[acyl-carrier protein] → 3-Oxotetradecanoyl-[acyl-carrier protein] + CO2 + Acyl carrier protein  (cytoplasm)
   Genes: G_QKI77096__46__1 [QKI77096.1]

56. 3-oxoacyl-[acyl-carrier-protein] reductase (n-C14:0) (3OAR140), EC 2.3.1.86, 2.3.1.-, 2.3.1.85, 1.1.1.100
   H+ + Nicotinamide adenine dinucleotide phosphate - reduced + 3-Oxotetradecanoyl-[acyl-carrier protein] ⇌ Nicotinamide adenine dinucleotide phosphate + (R)-3-Hydroxytetradecanoyl-[acyl-carrier protein]  (cytoplasm)
   Genes: G_QKI77095__46__1 [QKI77095.1]

57. 3-hydroxyacyl-[acyl-carrier-protein] dehydratase (n-C14:0) (3HAD140), EC 2.3.1.85, 2.3.1.86, 4.2.1.61, 4.2.1.59, 2.3.1.-
   (R)-3-Hydroxytetradecanoyl-[acyl-carrier protein] → H2O + Trans-Tetradec-2-enoyl-[acyl-carrier protein]  (cytoplasm)
   Genes: G_QKI77717__46__1 [QKI77717.1] or G_QKI78033__46__1 [QKI78033.1]

58. Enoyl-[acyl-carrier-protein] reductase (NADH) (n-C14:0) (EAR140x), EC 2.3.1.-
   H+ + Trans-Tetradec-2-enoyl-[acyl-carrier protein] + Nicotinamide adenine dinucleotide - reduced → Nicotinamide adenine dinucleotide + Myristoyl-ACP (n-C14:0ACP)  (cytoplasm)
   Genes: G_QKI74572__46__1 [QKI74572.1]

59. Enoyl-[acyl-carrier-protein] reductase (NADPH) (n-C14:0) (EAR140y), EC 2.3.1.86
   H+ + Trans-Tetradec-2-enoyl-[acyl-carrier protein] + Nicotinamide adenine dinucleotide phosphate - reduced → Nicotinamide adenine dinucleotide phosphate + Myristoyl-ACP (n-C14:0ACP)  (cytoplasm)
   Genes: G_QKI74572__46__1 [QKI74572.1]

60. Acyl-[acyl-carrier-protein] synthetase  (n-C8:0) (AACPS9), EC 6.2.1.
   Octanoate (n-C8:0) + ATP + Acyl carrier protein → Diphosphate + Octanoyl-ACP (n-C8:0ACP) + AMP  (cytoplasm)
   Genes: G_QKI79622__46__1 [QKI79622.1] and G_QKI76265__46__1 [QKI76265.1]

61. 3-oxoacyl-[acyl-carrier-protein] synthase (n-C10:0) (3OAS100), EC 2.3.1.86
   H+ + Octanoyl-ACP (n-C8:0ACP) + Malonyl-[acyl-carrier protein] → 3-Oxodecanoyl-[acyl-carrier protein] + CO2 + Acyl carrier protein  (cytoplasm)
   Genes: G_QKI77096__46__1 [QKI77096.1]

62. 3-oxoacyl-[acyl-carrier-protein] reductase (n-C10:0) (3OAR100), EC 2.3.1.86, 2.3.1.-, 2.3.1.85, 1.1.1.100
   H+ + 3-Oxodecanoyl-[acyl-carrier protein] + Nicotinamide adenine dinucleotide phosphate - reduced ⇌ Nicotinamide adenine dinucleotide phosphate + (R)-3-Hydroxydecanoyl-[acyl-carrier protein]  (cytoplasm)
   Genes: G_QKI77095__46__1 [QKI77095.1] or G_QKI77716__46__1 [QKI77716.1]

63. 3-hydroxyacyl-[acyl-carrier-protein] dehydratase (n-C10:0) (3HAD100), EC 2.3.1.85, 4.2.1.58, 4.2.1.60, 2.3.1.86, 4.2.1.61, 4.2.1.59, 2.3.1.-
   (R)-3-Hydroxydecanoyl-[acyl-carrier protein] → Trans-Dec-2-enoyl-[acyl-carrier protein] + H2O  (cytoplasm)
   Genes: G_QKI77717__46__1 [QKI77717.1] or G_QKI78033__46__1 [QKI78033.1]

64. Enoyl-[acyl-carrier-protein] reductase (NADPH) (n-C10:0) (EAR100y), EC 2.3.1.86
   H+ + Trans-Dec-2-enoyl-[acyl-carrier protein] + Nicotinamide adenine dinucleotide phosphate - reduced → Nicotinamide adenine dinucleotide phosphate + Decanoyl-ACP (n-C10:0ACP)  (cytoplasm)
   Genes: G_QKI74572__46__1 [QKI74572.1]

65. Enoyl-[acyl-carrier-protein] reductase (NADH) (n-C10:0) (EAR100x), EC 2.3.1.-
   H+ + Trans-Dec-2-enoyl-[acyl-carrier protein] + Nicotinamide adenine dinucleotide - reduced → Nicotinamide adenine dinucleotide + Decanoyl-ACP (n-C10:0ACP)  (cytoplasm)
   Genes: G_QKI74572__46__1 [QKI74572.1]

66. Acyl-[acyl-carrier-protein] synthetase  (n-C18:0) (AACPS6), EC 6.2.1.20
   Octadecanoate (n-C18:0) + ATP + Acyl carrier protein → Diphosphate + Octadecanoyl-ACP (n-C18:0ACP) + AMP  (cytoplasm)
   Genes: G_QKI79622__46__1 [QKI79622.1]

67. Acyl-[acyl-carrier-protein] synthetase  (n-C12:0) (AACPS7), EC 6.2.1.
   ATP + Dodecanoate (n-C12:0) + Acyl carrier protein → Diphosphate + Dodecanoyl-ACP (n-C12:0ACP) + AMP  (cytoplasm)
   Genes: G_QKI79622__46__1 [QKI79622.1]

68. Enoyl-[acyl-carrier-protein] reductase (NADH) (n-C12:0) (EAR120x), EC 2.3.1.-
   H+ + Trans-Dodec-2-enoyl-[acyl-carrier protein] + Nicotinamide adenine dinucleotide - reduced → Nicotinamide adenine dinucleotide + Dodecanoyl-ACP (n-C12:0ACP)  (cytoplasm)
   Genes: G_QKI74572__46__1 [QKI74572.1]

69. Enoyl-[acyl-carrier-protein] reductase (NADPH) (n-C16:1) (EAR161y), EC 1.3.1.10
   H+ + Trans-3-cis-9-palmitoleoyl-[acyl-carrier protein] + Nicotinamide adenine dinucleotide phosphate - reduced → Cis-hexadec-9-enoyl-[acyl-carrier protein] (n-C16:1) + Nicotinamide adenine dinucleotide phosphate  (cytoplasm)
   Genes: G_QKI74572__46__1 [QKI74572.1]

70. Fatty-acid-CoA ligase (octadecanoate transport via vectoral Co-A coupling) (FACOAL180t2pp)
   H+ [periplasm] + ATP [cytoplasm] + Octadecanoate (n-C18:0) [periplasm] + Coenzyme A [cytoplasm] → H+ [cytoplasm] + Diphosphate [cytoplasm] + Stearoyl-CoA (n-C18:0CoA) [cytoplasm] + AMP [cytoplasm]
   Genes: G_QKI76512__46__1 [QKI76512.1] or G_QKI76580__46__1 [QKI76580.1] or G_QKI76658__46__1 [QKI76658.1] or G_QKI77849__46__1 [QKI77849.1] or G_QKI77862__46__1 [QKI77862.1] or G_QKI78490__46__1 [QKI78490.1] or G_QKI78414__46__1 [QKI78414.1] or G_QKI78765__46__1 [QKI78765.1] or G_QKI79028__46__1 [QKI79028.1] or G_QKI79357__46__1 [QKI79357.1] or G_QKI79398__46__1 [QKI79398.1] or G_QKI74119__46__1 [QKI74119.1] or G_QKI74340__46__1 [QKI74340.1] or G_QKI74340__46__1 [QKI74340.1] or G_QKI74493__46__1 [QKI74493.1] or G_QKI75308__46__1 [QKI75308.1] or G_QKI75451__46__1 [QKI75451.1]

71. Fatty-acid-CoA thioesterase (octadecanoate) (FACOAE180), EC 3.1.2.2
   H2O + Stearoyl-CoA (n-C18:0CoA) → H+ + Octadecanoate (n-C18:0) + Coenzyme A  (cytoplasm)
   Genes: G_QKI76574__46__1 [QKI76574.1]

72. Undecaprenyl-diphosphatase (UDCPDP)
   Undecaprenyl diphosphate + H2O → H+ + Phosphate + Undecaprenyl phosphate  (cytoplasm)
   Genes: G_QKI74672__46__1 [QKI74672.1] or G_QKI74166__46__1 [QKI74166.1]

73. Undecaprenyl-diphosphatase (periplasm) (UDCPDPpp)
   Undecaprenyl diphosphate + H2O → H+ + Undecaprenyl phosphate + Phosphate  (periplasm)
   Genes: G_QKI74672__46__1 [QKI74672.1] or G_QKI74166__46__1 [QKI74166.1]

74. D-alanine-D-alanine ligase (reversible) (ALAALAr), EC 6.3.2.4
   ATP + 2 D-Alanine ⇌ H+ + ADP + Phosphate + D-Alanyl-D-alanine  (cytoplasm)
   Genes: G_QKI76493__46__1 [QKI76493.1]

75. 3-oxoacyl-[acyl-carrier-protein] synthase (n-C12:1) (3OAS121), EC 2.3.1.41
   H+ + Malonyl-[acyl-carrier protein] + Cis-dec-3-enoyl-[acyl-carrier protein] (n-C10:1) → 3-oxo-cis-dodec-5-enoyl-[acyl-carrier protein] + CO2 + Acyl carrier protein  (cytoplasm)
   Genes: G_QKI77715__46__1 [QKI77715.1] or G_QKI77718__46__1 [QKI77718.1] or G_QKI75568__46__1 [QKI75568.1]

76. 3-oxoacyl-[acyl-carrier-protein] reductase (n-C12:1) (3OAR121), EC 1.1.1.100
   3-oxo-cis-dodec-5-enoyl-[acyl-carrier protein] + H+ + Nicotinamide adenine dinucleotide phosphate - reduced → Nicotinamide adenine dinucleotide phosphate + (R)-3-hydroxy-cis-dodec-5-enoyl-[acyl-carrier protein]  (cytoplasm)
   Genes: G_QKI77095__46__1 [QKI77095.1] or G_QKI77716__46__1 [QKI77716.1]

77. 3-hydroxyacyl-[acyl-carrier-protein] dehydratase (n-C12:1) (3HAD121), EC 4.2.1.61
   (R)-3-hydroxy-cis-dodec-5-enoyl-[acyl-carrier protein] → Trans-3-cis-5-dodecenoyl-[acyl-carrier protein] + H2O  (cytoplasm)
   Genes: G_QKI78033__46__1 [QKI78033.1]

78. Enoyl-[acyl-carrier-protein] reductase (NADPH) (n-C12:1) (EAR121y), EC 1.3.1.10
   H+ + Trans-3-cis-5-dodecenoyl-[acyl-carrier protein] + Nicotinamide adenine dinucleotide phosphate - reduced → Nicotinamide adenine dinucleotide phosphate + Cis-dodec-5-enoyl-[acyl-carrier protein] (n-C12:1)  (cytoplasm)
   Genes: G_QKI74572__46__1 [QKI74572.1]

79. 3-oxoacyl-[acyl-carrier-protein] synthase (n-C14:1) (3OAS141), EC 2.3.1.41
   H+ + Cis-dodec-5-enoyl-[acyl-carrier protein] (n-C12:1) + Malonyl-[acyl-carrier protein] → CO2 + 3-oxo-cis-myristol-7-eoyl-[acyl-carrier protein] + Acyl carrier protein  (cytoplasm)
   Genes: G_QKI77715__46__1 [QKI77715.1] or G_QKI77718__46__1 [QKI77718.1] or G_QKI75568__46__1 [QKI75568.1]

80. 3-oxoacyl-[acyl-carrier-protein] reductase (n-C14:1) (3OAR141), EC 1.1.1.100
   H+ + Nicotinamide adenine dinucleotide phosphate - reduced + 3-oxo-cis-myristol-7-eoyl-[acyl-carrier protein] → Nicotinamide adenine dinucleotide phosphate + (R)-3-hydroxy-cis-myristol-7-eoyl-[acyl-carrier protein]  (cytoplasm)
   Genes: G_QKI77095__46__1 [QKI77095.1] or G_QKI77716__46__1 [QKI77716.1]

81. 3-hydroxyacyl-[acyl-carrier-protein] dehydratase (n-C14:1) (3HAD141), EC 4.2.1.61
   (R)-3-hydroxy-cis-myristol-7-eoyl-[acyl-carrier protein] → Trans-3-cis-7-myristoleoyl-[acyl-carrier protein] + H2O  (cytoplasm)
   Genes: G_QKI78033__46__1 [QKI78033.1]

82. Enoyl-[acyl-carrier-protein] reductase (NADPH) (n-C14:1) (EAR141y), EC 1.3.1.10
   H+ + Trans-3-cis-7-myristoleoyl-[acyl-carrier protein] + Nicotinamide adenine dinucleotide phosphate - reduced → Cis-tetradec-7-enoyl-[acyl-carrier protein] (n-C14:1) + Nicotinamide adenine dinucleotide phosphate  (cytoplasm)
   Genes: G_QKI74572__46__1 [QKI74572.1]

83. Enoyl-[acyl-carrier-protein] reductase (NADH) (n-C14:1) (EAR141x), EC 1.3.1.9
   H+ + Trans-3-cis-7-myristoleoyl-[acyl-carrier protein] + Nicotinamide adenine dinucleotide - reduced → Nicotinamide adenine dinucleotide + Cis-tetradec-7-enoyl-[acyl-carrier protein] (n-C14:1)  (cytoplasm)
   Genes: G_QKI76411__46__1 [QKI76411.1] or G_QKI78180__46__1 [QKI78180.1] or G_QKI74572__46__1 [QKI74572.1]

84. Enoyl-[acyl-carrier-protein] reductase (NADH) (n-C12:1) (EAR121x), EC 1.3.1.9
   H+ + Trans-3-cis-5-dodecenoyl-[acyl-carrier protein] + Nicotinamide adenine dinucleotide - reduced → Nicotinamide adenine dinucleotide + Cis-dodec-5-enoyl-[acyl-carrier protein] (n-C12:1)  (cytoplasm)
   Genes: G_QKI76411__46__1 [QKI76411.1] or G_QKI78180__46__1 [QKI78180.1] or G_QKI74572__46__1 [QKI74572.1]

85. 3-oxoacyl-[acyl-carrier-protein] reductase (n-C4:0) (3OAR40), EC 1.1.1.100
   H+ + Acetoacetyl-ACP + Nicotinamide adenine dinucleotide phosphate - reduced ⇌ Nicotinamide adenine dinucleotide phosphate + (3R)-3-Hydroxyacyl-[acyl-carrier protein]  (cytoplasm)
   Genes: G_QKI77095__46__1 [QKI77095.1] or G_QKI77716__46__1 [QKI77716.1]

86. 3-hydroxyacyl-[acyl-carrier-protein] dehydratase (n-C4:0) (3HAD40), EC 4.2.1.58
   (3R)-3-Hydroxyacyl-[acyl-carrier protein] → H2O + But-2-enoyl-[acyl-carrier protein]  (cytoplasm)
   Genes: G_QKI78033__46__1 [QKI78033.1]

87. Enoyl-[acyl-carrier-protein] reductase (NADPH) (n-C4:0) (EAR40y), EC 2.3.1.86
   H+ + Nicotinamide adenine dinucleotide phosphate - reduced + But-2-enoyl-[acyl-carrier protein] → Butyryl-ACP (n-C4:0ACP) + Nicotinamide adenine dinucleotide phosphate  (cytoplasm)
   Genes: G_QKI74572__46__1 [QKI74572.1]

88. 3-oxoacyl-[acyl-carrier-protein] synthase (n-C6:0) (3OAS60), EC 2.3.1.86
   H+ + Butyryl-ACP (n-C4:0ACP) + Malonyl-[acyl-carrier protein] → 3-Oxohexanoyl-[acyl-carrier protein] + CO2 + Acyl carrier protein  (cytoplasm)
   Genes: G_QKI77096__46__1 [QKI77096.1]

89. 3-oxoacyl-[acyl-carrier-protein] reductase (n-C6:0) (3OAR60), EC 2.3.1.86, 2.3.1.-, 2.3.1.85, 1.1.1.100
   3-Oxohexanoyl-[acyl-carrier protein] + H+ + Nicotinamide adenine dinucleotide phosphate - reduced ⇌ Nicotinamide adenine dinucleotide phosphate + (R)-3-Hydroxyhexanoyl-[acyl-carrier protein]  (cytoplasm)
   Genes: G_QKI77095__46__1 [QKI77095.1] or G_QKI77716__46__1 [QKI77716.1]

90. 3-hydroxyacyl-[acyl-carrier-protein] dehydratase (n-C6:0) (3HAD60), EC 2.3.1.85, 4.2.1.58, 2.3.1.86, 4.2.1.59, 2.3.1.-
   (R)-3-Hydroxyhexanoyl-[acyl-carrier protein] → Trans-Hex-2-enoyl-[acyl-carrier protein] + H2O  (cytoplasm)
   Genes: G_QKI77717__46__1 [QKI77717.1] or G_QKI78033__46__1 [QKI78033.1]

91. Enoyl-[acyl-carrier-protein] reductase (NADPH) (n-C6:0) (EAR60y), EC 2.3.1.86
   H+ + Trans-Hex-2-enoyl-[acyl-carrier protein] + Nicotinamide adenine dinucleotide phosphate - reduced → Hexanoyl-ACP (n-C6:0ACP) + Nicotinamide adenine dinucleotide phosphate  (cytoplasm)
   Genes: G_QKI74572__46__1 [QKI74572.1]

92. 3-oxoacyl-[acyl-carrier-protein] synthase (n-C8:0) (3OAS80), EC 2.3.1.86
   H+ + Hexanoyl-ACP (n-C6:0ACP) + Malonyl-[acyl-carrier protein] → CO2 + 3-Oxooctanoyl-[acyl-carrier protein] + Acyl carrier protein  (cytoplasm)
   Genes: G_QKI77096__46__1 [QKI77096.1]

93. 3-oxoacyl-[acyl-carrier-protein] reductase (n-C8:0) (3OAR80), EC 2.3.1.86, 2.3.1.-, 2.3.1.85, 1.1.1.100
   H+ + Nicotinamide adenine dinucleotide phosphate - reduced + 3-Oxooctanoyl-[acyl-carrier protein] ⇌ (R)-3-Hydroxyoctanoyl-[acyl-carrier protein] + Nicotinamide adenine dinucleotide phosphate  (cytoplasm)
   Genes: G_QKI77095__46__1 [QKI77095.1] or G_QKI77716__46__1 [QKI77716.1]

94. 3-hydroxyacyl-[acyl-carrier-protein] dehydratase (n-C8:0) (3HAD80), EC 2.3.1.85, 4.2.1.58, 2.3.1.86, 4.2.1.61, 4.2.1.59, 2.3.1.-
   (R)-3-Hydroxyoctanoyl-[acyl-carrier protein] → Trans-Oct-2-enoyl-[acyl-carrier protein] + H2O  (cytoplasm)
   Genes: G_QKI78033__46__1 [QKI78033.1]

95. Enoyl-[acyl-carrier-protein] reductase (NADPH) (n-C8:0) (EAR80y), EC 2.3.1.86
   H+ + Trans-Oct-2-enoyl-[acyl-carrier protein] + Nicotinamide adenine dinucleotide phosphate - reduced → Nicotinamide adenine dinucleotide phosphate + Octanoyl-ACP (n-C8:0ACP)  (cytoplasm)
   Genes: G_QKI74572__46__1 [QKI74572.1]

96. Enoyl-[acyl-carrier-protein] reductase (NADH) (n-C8:0) (EAR80x), EC 2.3.1.-
   H+ + Trans-Oct-2-enoyl-[acyl-carrier protein] + Nicotinamide adenine dinucleotide - reduced → Nicotinamide adenine dinucleotide + Octanoyl-ACP (n-C8:0ACP)  (cytoplasm)
   Genes: G_QKI74572__46__1 [QKI74572.1]

97. Enoyl-[acyl-carrier-protein] reductase (NADH) (n-C6:0) (EAR60x), EC 2.3.1.-
   H+ + Trans-Hex-2-enoyl-[acyl-carrier protein] + Nicotinamide adenine dinucleotide - reduced → Hexanoyl-ACP (n-C6:0ACP) + Nicotinamide adenine dinucleotide  (cytoplasm)
   Genes: G_QKI74572__46__1 [QKI74572.1]

98. Enoyl-[acyl-carrier-protein] reductase (NADH) (n-C4:0) (EAR40x), EC 2.3.1.-
   H+ + But-2-enoyl-[acyl-carrier protein] + Nicotinamide adenine dinucleotide - reduced → Nicotinamide adenine dinucleotide + Butyryl-ACP (n-C4:0ACP)  (cytoplasm)
   Genes: G_QKI74572__46__1 [QKI74572.1]

99. ?-D-xyloside xylohydrolase (XYHDL)
   Isoprimeverose + H2O → D-Glucose + D-Xylose  (cytoplasm)
   Genes: G_QKI76515__46__1 [QKI76515.1]

100. Glutamine-fructose-6-phosphate transaminase (GF6PTA), EC 2.6.1.16
   L-Glutamine + D-Fructose 6-phosphate → L-Glutamate + D-Glucosamine 6-phosphate  (cytoplasm)
   Genes: G_QKI75945__46__1 [QKI75945.1]

101. Glutamate racemase (GLUR), EC 5.1.1.3
   D-Glutamate ⇌ L-Glutamate  (cytoplasm)
   Genes: G_QKI74640__46__1 [QKI74640.1]

102. Fatty-acid-CoA ligase (octanoate transport via vectoral Co-A coupling) (FACOAL80t2pp)
   H+ [periplasm] + ATP [cytoplasm] + Octanoate (n-C8:0) [periplasm] + Coenzyme A [cytoplasm] → H+ [cytoplasm] + Octanoyl-CoA (n-C8:0CoA) [cytoplasm] + Diphosphate [cytoplasm] + AMP [cytoplasm]
   Genes: G_QKI74493__46__1 [QKI74493.1] or G_QKI74119__46__1 [QKI74119.1]

103. Fatty-acid-CoA ligase (hexanoate transport via vectoral Co-A coupling) (FACOAL60t2pp)
   H+ [periplasm] + ATP [cytoplasm] + Hexanoate (n-C6:0) [periplasm] + Coenzyme A [cytoplasm] → H+ [cytoplasm] + Diphosphate [cytoplasm] + Hexanoyl-CoA (n-C6:0CoA) [cytoplasm] + AMP [cytoplasm]
   Genes: G_QKI74493__46__1 [QKI74493.1] or G_QKI74119__46__1 [QKI74119.1]

104. Fatty-acid-CoA ligase (decanoate transport via vectoral Co-A coupling) (FACOAL100t2pp)
   H+ [periplasm] + ATP [cytoplasm] + Coenzyme A [cytoplasm] + Decanoate (n-C10:0) [periplasm] → H+ [cytoplasm] + Diphosphate [cytoplasm] + Decanoyl-CoA (n-C10:0CoA) [cytoplasm] + AMP [cytoplasm]
   Genes: G_QKI74493__46__1 [QKI74493.1] or G_QKI74119__46__1 [QKI74119.1]

105. Fatty-acid-CoA thioesterase (decanoate) (FACOAE100), EC 3.1.2.2
   H2O + Decanoyl-CoA (n-C10:0CoA) → Decanoate (n-C10:0) + H+ + Coenzyme A  (cytoplasm)
   Genes: G_QKI78173__46__1 [QKI78173.1]

106. Fatty-acid-CoA ligase (dodecanoate transport via vectoral Co-A coupling) (FACOAL120t2pp)
   H+ [periplasm] + ATP [cytoplasm] + Dodecanoate (n-C12:0) [periplasm] + Coenzyme A [cytoplasm] → H+ [cytoplasm] + Dodecanoyl-CoA (n-C12:0CoA) [cytoplasm] + Diphosphate [cytoplasm] + AMP [cytoplasm]
   Genes: G_QKI74493__46__1 [QKI74493.1] or G_QKI74119__46__1 [QKI74119.1]

107. Fatty-acid-CoA thioesterase (dodecanoate) (FACOAE120), EC 3.1.2.2
   Dodecanoyl-CoA (n-C12:0CoA) + H2O → H+ + Dodecanoate (n-C12:0) + Coenzyme A  (cytoplasm)

108. Fatty-acid-CoA ligase (octadecenoate transport via vectoral Co-A coupling) (FACOAL181t2pp)
   Octadecenoate (n-C18:1) [periplasm] + H+ [periplasm] + ATP [cytoplasm] + Coenzyme A [cytoplasm] → H+ [cytoplasm] + Octadecenoyl-CoA (n-C18:1CoA) [cytoplasm] + Diphosphate [cytoplasm] + AMP [cytoplasm]
   Genes: G_QKI74493__46__1 [QKI74493.1] or G_QKI74119__46__1 [QKI74119.1]

109. Fatty-acid-CoA ligase (tetradecenoate transport via vectoral Co-A coupling) (FACOAL141t2pp)
   H+ [periplasm] + ATP [cytoplasm] + Tetradecenoate (n-C14:1) [periplasm] + Coenzyme A [cytoplasm] → H+ [cytoplasm] + Tetradecenoyl-CoA (n-C14:1CoA) [cytoplasm] + Diphosphate [cytoplasm] + AMP [cytoplasm]
   Genes: G_QKI74493__46__1 [QKI74493.1] or G_QKI74119__46__1 [QKI74119.1]

110. Fatty-acid-CoA ligase (hexadecenoate transport via vectoral Co-A coupling) (FACOAL161t2pp)
   H+ [periplasm] + ATP [cytoplasm] + Coenzyme A [cytoplasm] + Hexadecenoate (n-C16:1) [periplasm] → H+ [cytoplasm] + Hexadecenoyl-CoA (n-C16:1CoA) [cytoplasm] + Diphosphate [cytoplasm] + AMP [cytoplasm]
   Genes: G_QKI74493__46__1 [QKI74493.1] or G_QKI74119__46__1 [QKI74119.1]

111. Fatty-acid-CoA thioesterase (hexadecenoate) (FACOAE161)
   Hexadecenoyl-CoA (n-C16:1CoA) + H2O → H+ + Hexadecenoate (n-C16:1) + Coenzyme A  (cytoplasm)
   Genes: G_QKI76036__46__1 [QKI76036.1]

112. DTDP-4-dehydrorhamnose reductase (TDPDRR), EC 1.1.1.133
   H+ + Nicotinamide adenine dinucleotide phosphate - reduced + DTDP-4-dehydro-6-deoxy-L-mannose → Nicotinamide adenine dinucleotide phosphate + DTDP-L-rhamnose  (cytoplasm)
   Genes: G_QKI77649__46__1 [QKI77649.1]

113. Glucose-1-phosphate thymidylyltransferase (G1PTT), EC 2.7.7.24
   H+ + DTTP + D-Glucose 1-phosphate → Diphosphate + DTDPglucose  (cytoplasm)
   Genes: G_QKI76554__46__1 [QKI76554.1]

Genes: G_QKI74452__46__1, G_QKI75940__46__1, G_QKI78903__46__1, G_QKI75899__46__1, G_QKI74099__46__1, G_QKI79622__46__1, G_QKI76488__46__1, G_QKI76702__46__1, G_QKI76492__46__1, G_QKI74098__46__1, G_QKI74097__46__1, G_QKI76513__46__1, G_QKI74175__46__1, G_QKI75942__46__1, G_QKI78243__46__1, G_QKI74967__46__1, G_QKI74968__46__1, G_QKI76512__46__1, G_QKI76580__46__1, G_QKI76658__46__1, G_QKI77849__46__1, G_QKI77862__46__1, G_QKI78490__46__1, G_QKI78414__46__1, G_QKI78765__46__1, G_QKI79028__46__1, G_QKI79357__46__1, G_QKI79398__46__1, G_QKI74119__46__1, G_QKI74340__46__1, G_QKI74493__46__1, G_QKI75308__46__1, G_QKI75451__46__1, G_QKI74672__46__1, G_QKI74166__46__1, G_QKI76036__46__1, G_QKI76493__46__1, G_QKI77302__46__1, G_QKI76265__46__1, G_QKI77715__46__1, G_QKI77718__46__1, G_QKI75568__46__1, G_QKI74572__46__1, G_QKI76411__46__1, G_QKI78180__46__1, G_QKI77095__46__1, G_QKI77716__46__1, G_QKI78033__46__1, G_QKI74368__46__1, G_QKI79442__46__1, G_QKI77096__46__1, G_QKI77717__46__1, G_QKI76515__46__1, G_QKI74096__46__1, G_QKI78173__46__1, G_QKI76489__46__1, G_QKI75945__46__1, G_QKI77228__46__1, G_QKI76491__46__1, G_QKI74640__46__1, G_QKI79410__46__1, G_QKI77649__46__1, G_QKI76554__46__1, G_QKI76850__46__1, G_QKI76574__46__1, G_QKI76487__46__1